Organism: Bos taurus
Category: Metabolite Pathway / Metabolic
Propagated by homology from SMP0031703

Description
A triglyceride (TG, triacylglycerol, TAG, or triacylglyceride) is an ester derived from glycerol and three fatty acids. Triglycerides are the main constituents of body fat in humans and other animals, as well as vegetable fat. They are also present in the blood to enable the bidirectional transference of adipose fat and blood glucose from the liver, and are a major component of human skin oils (Wikipedia). De novo biosynthesis of triglycerides is also known as the phosphatidic acid pathway, and it is mainly associated with the liver and adipose tissue. All membrane-localized enzymes are coloured dark green in the image. First, dihydroxyacetone phosphate (or glycerone phosphate) from glycolysis is used by the cytosolic enzyme glycerol-3-phosphate dehydrogenase [NAD(+)] to synthesize sn-glycerol 3-phosphate. Second, the mitochondrial outer membrane enzyme glycerol-3-phosphate acyltransferase esterifies an acyl-group to the sn-1 position of sn-glycerol 3-phosphate to form 1-acyl-sn-glycerol 3-phosphate (lysophosphatidic acid or LPA). The next three steps are localized to the endoplasmic reticulum membrane. The enzyme 1-acyl-sn-glycerol-3-phosphate acyltransferase converts LPA into phosphatidic acid (1,2-diacyl-sn-glycerol 3-phosphate) by esterifying an acyl-group to the sn-2 position of the glycerol backbone. Next, magnesium-dependent phosphatidate phosphatase catalyzes the conversion of phosphatidic acid into diacylglycerol. Last, the enzyme diacylglycerol O-acyltransferase synthesizes triacylglycerol from diacylglycerol and a fatty acyl-CoA.

Reactions and transport
1. NADH + Dihydroxyacetone phosphate + Hydrogen Ion => NAD + Glycerol 3-phosphate; enzyme: Glycerol-3-phosphate dehydrogenase [NAD(+)], cytoplasmic (GPD1)
2. Decanoyl-CoA + Glycerol 3-phosphate => Coenzyme A + LPA(10:0/0:0); enzyme: Dihydroxyacetone phosphate acyltransferase (GNPAT)
3. Transport: LPA(10:0/0:0) [Mitochondrial Outer Membrane] => LPA(10:0/0:0) [Endoplasmic Reticulum Membrane]
4. LPA(10:0/0:0) + Decanoyl-CoA => Coenzyme A + PA(10:0/10:0); enzyme: 1-acyl-sn-glycerol-3-phosphate acyltransferase alpha (AGPAT1)
5. Water + PA(10:0/10:0) => DG(10:0/10:0/0:0) + Phosphate; enzyme: Lipin 1 (LPIN1)
6. DG(10:0/10:0/0:0) + Anteisoheptadecanoyl-CoA => Coenzyme A + TG(10:0/10:0/a-17:0); enzyme: Diacylglycerol O-acyltransferase 1 (DGAT1)

Linked pathways
Glycolysis via Dihydroxyacetone phosphate

Proteins
Glycerol-3-phosphate dehydrogenase [NAD(+)], cytoplasmic (GPD1, Q5EA88); Dihydroxyacetone phosphate acyltransferase (GNPAT, A4IF87); Lipin 1 (LPIN1, E1BPE8); Diacylglycerol O-acyltransferase 1 (DGAT1, Q8MK44); 1-acyl-sn-glycerol-3-phosphate acyltransferase alpha (AGPAT1, Q95JH2)

Metabolites
Anteisoheptadecanoyl-CoA; Coenzyme A; DG(10:0/10:0/0:0); Decanoyl-CoA; Dihydroxyacetone phosphate; Glycerol 3-phosphate; Hydrogen Ion; LPA(10:0/0:0); NAD; NADH; PA(10:0/10:0); Phosphate; TG(10:0/10:0/a-17:0); Water

References
PMID 8944226, PMID 16305752, PMID 11860120, PMID 19393038, PMID 11827942, PMID 12077321

Pathway: De Novo Triacylglycerol Biosynthesis TG(10:0/10:0/a-17:0) (SMP0108543, PW109585)